Ubiquinone and other terpenoid-quinone biosynthesis in Limosilactobacillus ingluviei
Subsystem of Limosilactobacillus_ingluviei_MAG_02_testmultiplegenomes (TheMEMOLab/SalmonMicrobialGenomeAtlas_SMGA), a genome-scale metabolic model of Limosilactobacillus ingluviei. It holds 18 reactions and 7 genes.

- chorismate -> 4-hydroxybenzoate + Pyruvate in the cytosol. Chorismate pyruvate lyase (EC 4.1.3.40), no gene assigned.
- 4-hydroxybenzoate + all-trans-Octaprenyl diphosphate -> 3-Octaprenyl-4-hydroxybenzoate + Diphosphate in the cytosol. Hydroxybenzoate octaprenyltransferase (EC 2.5.1.39), no gene assigned.
- 3-Octaprenyl-4-hydroxybenzoate + H+ -> 2-Octaprenylphenol + CO2 in the cytosol. Octaprenyl-hydroxybenzoate decarboxylase (EC 4.1.1.98), no gene assigned.
- 2-Octaprenylphenol + 2 ATP + 3 H2O + NAD+ -> 2-Octaprenyl-6-hydroxyphenol + 2 ADP + 3 H+ + NADH + 2 phosphate in the cytosol. 2-Octaprenylphenol hydroxylase (anaerobic), no gene assigned.
- 2-Octaprenyl-6-hydroxyphenol + S-Adenosyl-L-methionine -> 2-Octaprenyl-6-methoxyphenol + S-Adenosyl-L-homocysteine + H+ in the cytosol. 2-octaprenyl-6-hydroxyphenol methylase (EC 2.1.1.222), no gene assigned.
- 2-Octaprenyl-6-methoxyphenol + 2 ATP + 3 H2O + NAD+ -> 2-Octaprenyl-6-methoxy-1,4-benzoquinol + 2 ADP + 3 H+ + NADH + 2 phosphate in the cytosol. 2-octaprenyl-6-methoxyphenol hydroxylase (anaerobic), no gene assigned.
- 2-Octaprenyl-6-methoxy-1,4-benzoquinol + S-Adenosyl-L-methionine -> 2-Octaprenyl-3-methyl-6-methoxy- 1,4-benzoquinol + S-Adenosyl-L-homocysteine + H+ in the cytosol. 2-Octaprenyl-6-methoxy-benzoquinol methylase (EC 2.1.1.201), no gene assigned.
- 2-Octaprenyl-3-methyl-6-methoxy- 1,4-benzoquinol + 2 ATP + 3 H2O + NAD+ -> 2-Octaprenyl-3-methyl-5-hydroxy-6-methoxy-1,4-benzoquinol + 2 ADP + 3 H+ + NADH + 2 phosphate in the cytosol. 2-Octaprenyl-3-methyl-6-methoxy-1,4-benzoquinol hydroxylase (anaerobic), no gene assigned.
- 2-Octaprenyl-3-methyl-5-hydroxy-6-methoxy-1,4-benzoquinol + S-Adenosyl-L-methionine -> S-Adenosyl-L-homocysteine + H+ + Ubiquinol-8 in the cytosol. 3-Dimethylubiquinonol 3-methyltransferase (EC 2.1.1.64), no gene assigned.
- chorismate <-> Isochorismate in the cytosol. isochorismate synthase (EC 5.4.4.2), encoded by Limosilactobacillus_ingluviei_MAG_02__testmultiplegenomes.RAST.CDS.217 or Limosilactobacillus_ingluviei_MAG_02__testmultiplegenomes.RAST.CDS.217.
- 2-Oxoglutarate + H+ + Isochorismate -> 2-Succinyl-5-enolpyruvyl-6-hydroxy-3-cyclohexene-1-carboxylate + CO2 in the cytosol. 2-succinyl-5-enolpyruvyl-6-hydroxy-3-cyclohexene-1-carboxylic-acid synthase, encoded by Limosilactobacillus_ingluviei_MAG_02__testmultiplegenomes.RAST.CDS.218.
- 2-Succinyl-5-enolpyruvyl-6-hydroxy-3-cyclohexene-1-carboxylate -> 2-Succinyl-6-hydroxy-2,4-cyclohexadiene-1-carboxylate + Pyruvate in the cytosol. 2-succinyl-6-hydroxy-2,4-cyclohexadiene-1-carboxylate synthase (EC 4.2.99.20), encoded by Limosilactobacillus_ingluviei_MAG_02__testmultiplegenomes.RAST.CDS.219.
- 2-Succinyl-6-hydroxy-2,4-cyclohexadiene-1-carboxylate -> H2O + o-Succinylbenzoate in the cytosol. O-succinylbenzoate-CoA synthase (EC 4.2.1.113), encoded by Limosilactobacillus_ingluviei_MAG_02__testmultiplegenomes.RAST.CDS.751.
- ATP + CoA + o-Succinylbenzoate -> AMP + Diphosphate + O-Succinylbenzoyl-CoA in the cytosol. o-succinylbenzoate-CoA ligase (EC 6.2.1.26), encoded by Limosilactobacillus_ingluviei_MAG_02__testmultiplegenomes.RAST.CDS.109.
- H+ + O-Succinylbenzoyl-CoA -> 1,4-Dihydroxy-2-naphthoyl-CoA + H2O in the cytosol. 1,4-dihydroxy-2-naphthoyl-CoA synthase, encoded by Limosilactobacillus_ingluviei_MAG_02__testmultiplegenomes.RAST.CDS.110.
- O-Succinylbenzoyl-CoA -> CoA + 1,4-Dihydroxy-2-naphthoate in the cytosol. naphthoate synthase (EC 4.1.3.36), encoded by Limosilactobacillus_ingluviei_MAG_02__testmultiplegenomes.RAST.CDS.110.
- 1,4-Dihydroxy-2-naphthoate + H+ + all-trans-Octaprenyl diphosphate -> 2-Demethylmenaquinol 8 + CO2 + Diphosphate in the cytosol. 1,4-dihydroxy-2-naphthoate octaprenyltransferase (EC 2.5.1.74), no gene assigned.
- 2-Demethylmenaquinol 8 + S-Adenosyl-L-methionine -> S-Adenosyl-L-homocysteine + H+ + Menaquinol 8 in the cytosol. S-adenosylmethione:2-demthylmenaquinole methyltransferase (menaquinone 8) (EC 2.1.1.163), encoded by Limosilactobacillus_ingluviei_MAG_02__testmultiplegenomes.RAST.CDS.2.

Genes: Limosilactobacillus_ingluviei_MAG_02__testmultiplegenomes.RAST.CDS.2, Limosilactobacillus_ingluviei_MAG_02__testmultiplegenomes.RAST.CDS.110, Limosilactobacillus_ingluviei_MAG_02__testmultiplegenomes.RAST.CDS.217, Limosilactobacillus_ingluviei_MAG_02__testmultiplegenomes.RAST.CDS.218, Limosilactobacillus_ingluviei_MAG_02__testmultiplegenomes.RAST.CDS.219, Limosilactobacillus_ingluviei_MAG_02__testmultiplegenomes.RAST.CDS.109, Limosilactobacillus_ingluviei_MAG_02__testmultiplegenomes.RAST.CDS.751